Lysine metabolism in Bifidobacterium longum longum ATCC 55813
Subsystem of AGORA2 Bifidobacterium longum longum ATCC 55813, a genome-scale metabolic model of Bifidobacterium longum longum ATCC 55813, version 2.01. It holds 9 reactions and 9 genes.

reaction | equation | compartment | EC | gene rule | PMID
4HTHDS: 4-hydroxy-tetrahydrodipicolinate synthase | L-Aspartate 4-semialdehyde + Pyruvate <-> 4-hydroxy-tetrahydrodipicolinate + Water + proton | cytosol | - | 548480.3.277.peg | -
4HTHDR: 4-hydroxy-tetrahydrodipicolinate reductase | 4-hydroxy-tetrahydrodipicolinate + proton + Nicotinamide adenine dinucleotide - reduced <-> Water + Nicotinamide adenine dinucleotide + 2,3,4,5-Tetrahydrodipicolinate | cytosol | - | 548480.3.278.peg | -
THDPS: tetrahydrodipicolinate succinylase | Water + Succinyl-CoA + 2,3,4,5-Tetrahydrodipicolinate -> Coenzyme A + N-Succinyl-2-L-amino-6-oxoheptanedioate | cytosol | 2.3.1.117 | 548480.3.744.peg | -
SDPTA: succinyldiaminopimelate transaminase | 2-Oxoglutarate + N-Succinyl-LL-2,6-diaminoheptanedioate <-> L-glutamate + N-Succinyl-2-L-amino-6-oxoheptanedioate | cytosol | 2.6.1.17 | 548480.3.567_9.peg | -
DAPDA: N-acetyl-L,L-diaminopimelate deacetylase | Water + N6-Acetyl-LL-2,6-diaminoheptanedioate <-> LL-2,6-Diaminoheptanedioate + Acetate | cytosol | 3.5.1.47 | 548480.3.922_17.peg | -
DAPE: diaminopimelate epimerase | LL-2,6-Diaminoheptanedioate <-> meso-2,6-Diaminoheptanedioate | cytosol | 5.1.1.7 | 548480.3.peg.922 | -
DHDPS: dihydrodipicolinate synthase | L-Aspartate 4-semialdehyde + Pyruvate -> 2,3-Dihydrodipicolinate + 2 Water + proton | cytosol | 4.3.3.7 | 548480.3.peg.277 | -
DHDPRy: dihydrodipicolinate reductase (NADPH) | 2,3-Dihydrodipicolinate + proton + Nicotinamide adenine dinucleotide phosphate - reduced -> Nicotinamide adenine dinucleotide phosphate + 2,3,4,5-Tetrahydrodipicolinate | cytosol | 1.3.1.26 | 548480.3.peg.278 | -
SDPDS: succinyl-diaminopimelate desuccinylase | Water + N-Succinyl-LL-2,6-diaminoheptanedioate -> LL-2,6-Diaminoheptanedioate + Succinate | cytosol | 3.5.1.18 | 548480.3.1090.peg | -

Genes: 548480.3.278.peg, 548480.3.277.peg, 548480.3.922_17.peg, 548480.3.peg.922, 548480.3.peg.278, 548480.3.peg.277, 548480.3.1090.peg, 548480.3.567_9.peg, 548480.3.744.peg